bin8.mdl (vicru93/Community-scale-metabolic-modelling-in-AD): Purine metabolism
Organism: an organism or community that the file does not name
45 reactions and 43 genes.
The model file names no subsystems; reactions are grouped by the subsystem or pathway that their identifiers have in BiGG, VMH, KEGG or MetaCyc, so a group may be only a fragment of its pathway.

reaction | equation | compartment | EC | gene rule | PMID
rxn00800_c0: N6-(1,2-dicarboxyethyl)AMP AMP-lyase (fumarate-forming) | Adenylosuccinate ⇌ AMP + Fumarate | cytosol | 4.3.2.2 | bin8_SPAdes_re-assembly_contigs.fa_assembly.RAST.CDS.760 or bin8_SPAdes_re-assembly_contigs.fa_assembly.RAST.CDS.760 | -
rxn03136_c0: 1-(5'-Phosphoribosyl)-5-amino-4-(N-succinocarboxamide)-imidazole AMP-lyase | SAICAR ⇌ H+ + Fumarate + AICAR | cytosol | 4.3.2.2 | bin8_SPAdes_re-assembly_contigs.fa_assembly.RAST.CDS.760 | -
rxn03137_c0: 10-Formyltetrahydrofolate:5'-phosphoribosyl-5-amino-4-imidazolecarboxamide formyltransferase | 10-Formyltetrahydrofolate + AICAR ⇌ Tetrahydrofolate + FAICAR | cytosol | 2.1.2.3 | bin8_SPAdes_re-assembly_contigs.fa_assembly.RAST.CDS.702 | -
rxn03004_c0: 10-Formyltetrahydrofolate:5'-phosphoribosylglycinamide formyltransferase | 10-Formyltetrahydrofolate + GAR ⇌ H+ + Tetrahydrofolate + N-Formyl-GAR | cytosol | 2.1.2.2 | bin8_SPAdes_re-assembly_contigs.fa_assembly.RAST.CDS.1641 and bin8_SPAdes_re-assembly_contigs.fa_assembly.RAST.CDS.1641_mRNA | -
rxn03084_c0: 5'-Phosphoribosylformylglycinamide:L-glutamine amido-ligase (ADP-forming) | H2O + ATP + L-Glutamine + N-Formyl-GAR → ADP + Phosphate + L-Glutamate + H+ + 5'-Phosphoribosylformylglycinamidine | cytosol | 6.3.5.3 | bin8_SPAdes_re-assembly_contigs.fa_assembly.RAST.CDS.503 and bin8_SPAdes_re-assembly_contigs.fa_assembly.RAST.CDS.331 | -
rxn02937_c0: 2-(Formamido)-N1-(5-phosphoribosyl)acetamidine cyclo-ligase (ADP-forming) | ATP + 5'-Phosphoribosylformylglycinamidine → ADP + Phosphate + H+ + AIR | cytosol | 6.3.3.1 | bin8_SPAdes_re-assembly_contigs.fa_assembly.RAST.CDS.439_mRNA and bin8_SPAdes_re-assembly_contigs.fa_assembly.RAST.CDS.439 | -
rxn00832_c0: IMP 1,2-hydrolase (decyclizing) | H2O + IMP ⇌ FAICAR | cytosol | 3.5.4.10, 2.1.2.3 | bin8_SPAdes_re-assembly_contigs.fa_assembly.RAST.CDS.702 | -
rxn01962_c0: XTP pyrophosphohydrolase | H2O + XTP → PPi + 2 H+ + XMP | cytosol | 3.6.1.19, 3.6.1.66, 3.6.1.- | bin8_SPAdes_re-assembly_contigs.fa_assembly.RAST.CDS.996 | -
rxn00917_c0: Xanthosine-5'-phosphate:L-glutamine amido-ligase (AMP-forming) | H2O + ATP + L-Glutamine + XMP → PPi + AMP + L-Glutamate + 3 H+ + GMP | cytosol | 6.3.5.2 | (bin8_SPAdes_re-assembly_contigs.fa_assembly.RAST.CDS.902 and bin8_SPAdes_re-assembly_contigs.fa_assembly.RAST.CDS.500) or (bin8_SPAdes_re-assembly_contigs.fa_assembly.RAST.CDS.902 and bin8_SPAdes_re-assembly_contigs.fa_assembly.RAST.CDS.500) | -
rxn00913_c0: Guanosine 5'-monophosphate phosphohydrolase | H2O + GMP → Phosphate + Guanosine | cytosol | 3.1.3.5 | (bin8_SPAdes_re-assembly_contigs.fa_assembly.RAST.CDS.1564 and bin8_SPAdes_re-assembly_contigs.fa_assembly.RAST.CDS.1563_mRNA and bin8_SPAdes_re-assembly_contigs.fa_assembly.RAST.CDS.1564_mRNA and bin8_SPAdes_re-assembly_contigs.fa_assembly.RAST.CDS.1563) or (bin8_SPAdes_re-assembly_contigs.fa_assembly.RAST.CDS.752 and bin8_SPAdes_re-assembly_contigs.fa_assembly.RAST.CDS.752_mRNA) | -
rxn01548_c0: guanosine:phosphate alpha-D-ribosyltransferase | Phosphate + Guanosine ⇌ Guanine + Ribose 1-phosphate | cytosol | 2.4.2.1, 2.4.2.15 | bin8_SPAdes_re-assembly_contigs.fa_assembly.RAST.CDS.494 and bin8_SPAdes_re-assembly_contigs.fa_assembly.RAST.CDS.2 and bin8_SPAdes_re-assembly_contigs.fa_assembly.RAST.CDS.494_mRNA | -
rxn01446_c0: Deoxyguanosine:orthophosphate ribosyltransferase | Phosphate + Deoxyguanosine ⇌ Guanine + deoxyribose-1-phosphate | cytosol | 2.4.2.4, 2.4.2.1 | bin8_SPAdes_re-assembly_contigs.fa_assembly.RAST.CDS.494 and bin8_SPAdes_re-assembly_contigs.fa_assembly.RAST.CDS.2 and bin8_SPAdes_re-assembly_contigs.fa_assembly.RAST.CDS.494_mRNA | -
rxn01859_c0: Deoxyadenosine:orthophosphate ribosyltransferase | Phosphate + Deoxyadenosine ⇌ Adenine + deoxyribose-1-phosphate | cytosol | 2.4.2.1 | bin8_SPAdes_re-assembly_contigs.fa_assembly.RAST.CDS.494 and bin8_SPAdes_re-assembly_contigs.fa_assembly.RAST.CDS.2 and bin8_SPAdes_re-assembly_contigs.fa_assembly.RAST.CDS.494_mRNA | -
rxn00926_c0: Adenine aminohydrolase | H2O + H+ + Adenine → NH3 + HYXN | cytosol | 3.5.4.2 | bin8_SPAdes_re-assembly_contigs.fa_assembly.RAST.CDS.430_mRNA and bin8_SPAdes_re-assembly_contigs.fa_assembly.RAST.CDS.430 | -
rxn01358_c0: inosine:phosphate alpha-D-ribosyltransferase | Phosphate + Inosine ⇌ HYXN + Ribose 1-phosphate | cytosol | 2.4.2.1, 2.4.2.15 | bin8_SPAdes_re-assembly_contigs.fa_assembly.RAST.CDS.494 and bin8_SPAdes_re-assembly_contigs.fa_assembly.RAST.CDS.2 and bin8_SPAdes_re-assembly_contigs.fa_assembly.RAST.CDS.494_mRNA | -
rxn01985_c0: Deoxyinosine:orthophosphate ribosyltransferase | Phosphate + Deoxyinosine ⇌ HYXN + deoxyribose-1-phosphate | cytosol | 2.4.2.4, 2.4.2.1 | bin8_SPAdes_re-assembly_contigs.fa_assembly.RAST.CDS.494 and bin8_SPAdes_re-assembly_contigs.fa_assembly.RAST.CDS.2 and bin8_SPAdes_re-assembly_contigs.fa_assembly.RAST.CDS.494_mRNA | -
rxn01138_c0: Adenosine:phosphate alpha-D-ribosyltransferase | Phosphate + Adenosine ⇌ Adenine + Ribose 1-phosphate | cytosol | 2.4.2.1 | bin8_SPAdes_re-assembly_contigs.fa_assembly.RAST.CDS.494 and bin8_SPAdes_re-assembly_contigs.fa_assembly.RAST.CDS.2 and bin8_SPAdes_re-assembly_contigs.fa_assembly.RAST.CDS.494_mRNA | -
rxn00131_c0: AMP phosphoribohydrolase | H2O + AMP ⇌ ribose-5-phosphate + Adenine | cytosol | 3.2.2.4 | bin8_SPAdes_re-assembly_contigs.fa_assembly.RAST.CDS.958_mRNA and bin8_SPAdes_re-assembly_contigs.fa_assembly.RAST.CDS.958 | -
rxn01649_c0: Xanthosine:orthophosphate ribosyltransferase | Phosphate + Xanthosine ⇌ XAN + Ribose 1-phosphate | cytosol | 2.4.2.1, 2.4.2.- | bin8_SPAdes_re-assembly_contigs.fa_assembly.RAST.CDS.494 and bin8_SPAdes_re-assembly_contigs.fa_assembly.RAST.CDS.2 and bin8_SPAdes_re-assembly_contigs.fa_assembly.RAST.CDS.494_mRNA | -
rxn01961_c0: Xanthosine 5'-phosphate phosphohydrolase | H2O + XMP → Phosphate + Xanthosine | cytosol | 3.1.3.5 | (bin8_SPAdes_re-assembly_contigs.fa_assembly.RAST.CDS.1564 and bin8_SPAdes_re-assembly_contigs.fa_assembly.RAST.CDS.1563_mRNA and bin8_SPAdes_re-assembly_contigs.fa_assembly.RAST.CDS.1564_mRNA and bin8_SPAdes_re-assembly_contigs.fa_assembly.RAST.CDS.1563) or (bin8_SPAdes_re-assembly_contigs.fa_assembly.RAST.CDS.752 and bin8_SPAdes_re-assembly_contigs.fa_assembly.RAST.CDS.752_mRNA) | -
rxn00242_c0: guanosine-3',5'-bis(diphosphate) 3'-diphosphohydrolase | H2O + Guanosine 3',5'-bis(diphosphate) → PPi + GDP | cytosol | 3.1.7.2 | bin8_SPAdes_re-assembly_contigs.fa_assembly.RAST.CDS.1621 | -
rxn00514_c0: Inosine 5'-triphosphate pyrophosphohydrolase | H2O + ITP → PPi + 2 H+ + IMP | cytosol | 3.6.1.19, 3.6.1.-, 3.6.1.8 | bin8_SPAdes_re-assembly_contigs.fa_assembly.RAST.CDS.996 | -
rxn00831_c0: Inosine 5'-monophosphate phosphohydrolase | H2O + IMP → Phosphate + Inosine | cytosol | 3.1.3.99, 3.1.3.5 | (bin8_SPAdes_re-assembly_contigs.fa_assembly.RAST.CDS.1564 and bin8_SPAdes_re-assembly_contigs.fa_assembly.RAST.CDS.1563_mRNA and bin8_SPAdes_re-assembly_contigs.fa_assembly.RAST.CDS.1564_mRNA and bin8_SPAdes_re-assembly_contigs.fa_assembly.RAST.CDS.1563) or (bin8_SPAdes_re-assembly_contigs.fa_assembly.RAST.CDS.752 and bin8_SPAdes_re-assembly_contigs.fa_assembly.RAST.CDS.752_mRNA) | -
rxn00790_c0: 5-phosphoribosylamine:diphosphate phospho-alpha-D-ribosyltransferase (glutamate-amidating) | H2O + L-Glutamine + PRPP → PPi + L-Glutamate + H+ + 5-Phosphoribosylamine | cytosol | 2.4.2.14 | bin8_SPAdes_re-assembly_contigs.fa_assembly.RAST.CDS.36_mRNA and bin8_SPAdes_re-assembly_contigs.fa_assembly.RAST.CDS.36 | -
rxn02895_c0: 5-Phospho-D-ribosylamine:glycine ligase (ADP-forming) | ATP + Glycine + 5-Phosphoribosylamine → ADP + Phosphate + H+ + GAR | cytosol | 6.3.4.13 | bin8_SPAdes_re-assembly_contigs.fa_assembly.RAST.CDS.51 and bin8_SPAdes_re-assembly_contigs.fa_assembly.RAST.CDS.51_mRNA | -
rxn00132_c0: Adenosine 5'-monophosphate phosphohydrolase | H2O + AMP → Phosphate + Adenosine | cytosol | 3.1.3.5 | (bin8_SPAdes_re-assembly_contigs.fa_assembly.RAST.CDS.1564 and bin8_SPAdes_re-assembly_contigs.fa_assembly.RAST.CDS.1563_mRNA and bin8_SPAdes_re-assembly_contigs.fa_assembly.RAST.CDS.1564_mRNA and bin8_SPAdes_re-assembly_contigs.fa_assembly.RAST.CDS.1563) or (bin8_SPAdes_re-assembly_contigs.fa_assembly.RAST.CDS.752 and bin8_SPAdes_re-assembly_contigs.fa_assembly.RAST.CDS.752_mRNA) | -
rxn03147_c0: 1-(5-Phosphoribosyl)-5-amino-4-carboxyimidazole:L-aspartate ligase (ADP-forming) | ATP + L-Aspartate + 5'-Phosphoribosyl-4-carboxy-5-aminoimidazole → ADP + Phosphate + H+ + SAICAR | cytosol | 6.3.2.6 | bin8_SPAdes_re-assembly_contigs.fa_assembly.RAST.CDS.1151_mRNA and bin8_SPAdes_re-assembly_contigs.fa_assembly.RAST.CDS.1151 | -
rxn00304_c0: GTP:pyruvate 2-O-phosphotransferase | Pyruvate + GTP → GDP + Phosphoenolpyruvate + H+ | cytosol | 2.7.1.40 | bin8_SPAdes_re-assembly_contigs.fa_assembly.RAST.CDS.1442 and bin8_SPAdes_re-assembly_contigs.fa_assembly.RAST.CDS.1442_mRNA | -
rxn01354_c0: dGTP:pyruvate 2-O-phosphotransferase | Pyruvate + dGTP ⇌ Phosphoenolpyruvate + H+ + dGDP | cytosol | 2.7.1.40 | bin8_SPAdes_re-assembly_contigs.fa_assembly.RAST.CDS.1442 and bin8_SPAdes_re-assembly_contigs.fa_assembly.RAST.CDS.1442_mRNA | -
rxn00840_c0: dATP:pyruvate 2-O-phosphotransferase | Pyruvate + dATP ⇌ Phosphoenolpyruvate + H+ + dADP | cytosol | 2.7.1.40 | bin8_SPAdes_re-assembly_contigs.fa_assembly.RAST.CDS.1442 and bin8_SPAdes_re-assembly_contigs.fa_assembly.RAST.CDS.1442_mRNA | -
rxn00303_c0: ATP:GTP 3'-diphosphotransferase | ATP + GTP → AMP + 2 H+ + Guanosine 5'-triphosphate,3'-diphosphate | cytosol | 2.7.6.5 | (bin8_SPAdes_re-assembly_contigs.fa_assembly.RAST.CDS.1180 and bin8_SPAdes_re-assembly_contigs.fa_assembly.RAST.CDS.1393) or bin8_SPAdes_re-assembly_contigs.fa_assembly.RAST.CDS.1621 | -
rxn00241_c0: GTP phosphohydrolase (vesicle-releasing) | H2O + GTP → Phosphate + GDP + H+ | cytosol | 3.6.5.2, 3.6.5.5, 3.6.5.6, 3.6.5.3, 3.6.5.4, 3.6.5.1, 3.6.1.15, 3.6.1.5 | bin8_SPAdes_re-assembly_contigs.fa_assembly.RAST.CDS.1463_mRNA and bin8_SPAdes_re-assembly_contigs.fa_assembly.RAST.CDS.1463 and bin8_SPAdes_re-assembly_contigs.fa_assembly.RAST.CDS.1367 and bin8_SPAdes_re-assembly_contigs.fa_assembly.RAST.CDS.1367_mRNA | -
rxn01507_c0: 2'-Deoxyadenosine 5'-monophosphate phosphohydrolase | H2O + dAMP → Phosphate + Deoxyadenosine | cytosol | 3.1.3.5 | (bin8_SPAdes_re-assembly_contigs.fa_assembly.RAST.CDS.1564 and bin8_SPAdes_re-assembly_contigs.fa_assembly.RAST.CDS.1563_mRNA and bin8_SPAdes_re-assembly_contigs.fa_assembly.RAST.CDS.1564_mRNA and bin8_SPAdes_re-assembly_contigs.fa_assembly.RAST.CDS.1563) or (bin8_SPAdes_re-assembly_contigs.fa_assembly.RAST.CDS.752 and bin8_SPAdes_re-assembly_contigs.fa_assembly.RAST.CDS.752_mRNA) | -
rxn00301_c0: GTP diphosphohydrolase (diphosphate-forming) | H2O + GTP → PPi + 2 H+ + GMP | cytosol | 3.6.1.19, 3.6.1.8 | bin8_SPAdes_re-assembly_contigs.fa_assembly.RAST.CDS.802 and bin8_SPAdes_re-assembly_contigs.fa_assembly.RAST.CDS.802_mRNA | -
rxn05233_c0: 2'-Deoxyguanosine 5'-diphosphate:oxidized-thioredoxin 2'-oxidoreductase | GDP + trdrd → H2O + dGDP + trdox | cytosol | 1.17.4.1 | bin8_SPAdes_re-assembly_contigs.fa_assembly.RAST.CDS.1114 and bin8_SPAdes_re-assembly_contigs.fa_assembly.RAST.CDS.273 | -
rxn00063_c0: ATP diphosphohydrolase (diphosphate-forming) | H2O + ATP → PPi + AMP + 2 H+ | cytosol | 3.6.1.8 | bin8_SPAdes_re-assembly_contigs.fa_assembly.RAST.CDS.802 and bin8_SPAdes_re-assembly_contigs.fa_assembly.RAST.CDS.802_mRNA | -
rxn02518_c0: 2'-Deoxyinosine-5'-triphosphate pyrophosphohydrolase | H2O + dITP → PPi + 2 H+ + dIMP | cytosol | 3.6.1.19, 3.6.1.- | bin8_SPAdes_re-assembly_contigs.fa_assembly.RAST.CDS.996 | -
rxn04457_c0: rxn04457 | 5-Hydroxy-2-oxo-4-ureido-2,5-dihydro-1H-imidazole-5-carboxylate → CO2 + (R)-Allantoin | cytosol | - | - | -
rxn00062_c0: ATP hydrolysis | ATP + H2O → ADP + Phosphate + H+ | cytosol | 3.6.3.33, 3.6.3.22, 3.6.3.29, 3.6.3.1, 3.6.3.15, 3.6.3.21, 3.6.3.47, 3.6.3.37, 3.6.3.53, 3.6.3.26, 3.6.3.17, 3.6.1.3, 3.6.3.27, 3.6.4.13, 3.6.4.7, 3.6.3.41, 3.6.3.3, 3.6.3.16, 3.6.3.6, 3.6.4.5, 3.6.3.43, 3.6.4.11, 3.6.1.5, 3.6.3.11, 3.6.3.4, 3.6.3.55, 3.6.3.24, 3.6.3.20, 3.6.3.23, 3.6.3.48, 3.6.3.31, 3.6.4.12, 3.6.3.19, 3.6.3.38, 3.6.3.18, 3.6.3.50, 3.6.3.52, 3.6.3.5, 3.6.3.14, 3.6.3.34, 3.6.3.46, 3.6.1.8, 3.6.3.49, 3.6.4.6, 3.6.3.40, 3.6.4.8, 3.6.1.15, 3.6.3.42, 3.6.4.4, 3.6.3.25, 3.6.4.2, 3.6.3.8, 3.6.4.1, 3.6.3.10, 3.6.3.44, 3.6.3.28, 3.6.3.32, 3.6.3.2, 3.6.3.30, 3.6.3.36, 3.6.3.9, 3.6.3.39, 3.6.3.54, 3.6.4.10, 3.6.3.7, 3.6.3.35, 3.6.3.51, 3.6.4.3, 3.6.3.12, 3.6.4.9 | - | -
rxn00097_c0: ATP:AMP phosphotransferase | ATP + AMP + H+ → 2 ADP | cytosol | 2.7.4.3 | - | -
rxn00237_c0: ATP:GDP phosphotransferase | ATP + GDP → ADP + GTP | cytosol | 2.7.4.6 | - | -
rxn05231_c0: 2'-Deoxyadenosine 5'-diphosphate:oxidized-thioredoxin 2'-oxidoreductase | ADP + trdrd → H2O + dADP + trdox | cytosol | 1.17.4.1 | - | -
rxn01445_c0: 2'-Deoxyguanosine 5'-monophosphate phosphohydrolase | H2O + dGMP → Phosphate + Deoxyguanosine | cytosol | 3.1.3.5 | (bin8_SPAdes_re-assembly_contigs.fa_assembly.RAST.CDS.1564 and bin8_SPAdes_re-assembly_contigs.fa_assembly.RAST.CDS.1563_mRNA and bin8_SPAdes_re-assembly_contigs.fa_assembly.RAST.CDS.1564_mRNA and bin8_SPAdes_re-assembly_contigs.fa_assembly.RAST.CDS.1563) or (bin8_SPAdes_re-assembly_contigs.fa_assembly.RAST.CDS.752 and bin8_SPAdes_re-assembly_contigs.fa_assembly.RAST.CDS.752_mRNA) | -
rxn01352_c0: dGTP triphosphohydrolase | Triphosphate + Deoxyguanosine → H2O + dGTP | cytosol | 3.1.5.1 | - | -
rxn01351_c0: 2'-Deoxyguanosine 5'-triphosphate diphosphohydrolase | H2O + dGTP → PPi + 2 H+ + dGMP | cytosol | 3.6.1.19, 3.6.1.- | bin8_SPAdes_re-assembly_contigs.fa_assembly.RAST.CDS.802 and bin8_SPAdes_re-assembly_contigs.fa_assembly.RAST.CDS.802_mRNA | -